A KEGG organism pathway
Organism: Dickeya chrysanthemi (Prokaryotes > Bacteria > Enterobacteria > Dickeya)
The steps and any description are KEGG's general ones. This genome's genes are matched to them by orthology.
Only part of this genome's gene assignments is listed here. (part 2 of 2)

[Further reactions]
4-Coumaryl alcohol <=> p-Hydroxyphenyl lignin (R04007, EC 1.11.1.21). Catalysed by catalase-peroxidase: Dd1591_2763.
Dimethylallyl diphosphate <=> tRNA containing 6-isopentenyladenosine. Dimethylallyl diphosphate + tRNA adenine <=> Diphosphate + tRNA containing 6-isopentenyladenosine (R01122, EC 2.5.1.75). Catalysed by tRNA dimethylallyltransferase: Dd1591_0491.
Isochorismate <=> (2S,3S)-2,3-Dihydro-2,3-dihydroxybenzoate. Isochorismate + H2O <=> (2S,3S)-2,3-Dihydro-2,3-dihydroxybenzoate + Pyruvate (R03037, EC 3.3.2.1). Catalysed by bifunctional isochorismate lyase / aryl carrier protein: Dd1591_1316.
2,3-Dihydroxybenzoate <=> Enterochelin. 6 ATP + 3 2,3-Dihydroxybenzoate + 3 L-Serine <=> Enterochelin + 6 AMP + 6 Diphosphate (R07644, EC 6.3.2.14). Catalysed by bifunctional isochorismate lyase / aryl carrier protein: Dd1591_1316; 2,3-dihydroxybenzoate---[aryl-carrier protein] ligase: Dd1591_1317.
(S)-2-Acetolactate <=> (R)-Acetoin. (S)-2-Acetolactate <=> (R)-Acetoin + CO2 (R02948, EC 4.1.1.5). Catalysed by acetolactate decarboxylase: Dd1591_3440.
Diacetyl <=> (S)-Acetoin. Diacetyl + NADH + H+ <=> (S)-Acetoin + NAD+ (R09078, EC 1.1.1.304). Catalysed by meso-butanediol dehydrogenase / (S,S)-butanediol dehydrogenase / diacetyl reductase: Dd1591_0974, Dd1591_3635.
L-Valine <=> 3-Methyl-2-oxobutanoic acid. L-Valine + Pyruvate <=> 3-Methyl-2-oxobutanoic acid + L-Alanine (R01215, EC 2.6.1.66). Catalysed by valine--pyruvate aminotransferase: Dd1591_0035; alanine-synthesizing transaminase: Dd1591_1391.
L-Histidine <=> Histamine. L-Histidine <=> Histamine + CO2 (R01167, EC 4.1.1.22). Catalysed by histidine decarboxylase: Dd1591_0272.
2-Oxoglutarate <=> Succinyl-CoA. 2-Oxoglutarate + CoA + NAD+ <=> Succinyl-CoA + CO2 + NADH + H+ (R08549, EC 1.2.1.105). Catalysed by 2-oxoglutarate dehydrogenase E1 component: Dd1591_2914; dihydrolipoyl dehydrogenase: Dd1591_0636.
L-Glutamate <=> 2-Oxoglutarate. 2 L-Glutamate + NADP+ <=> L-Glutamine + 2-Oxoglutarate + NADPH + H+ (R00114, EC 1.4.1.13). Catalysed by glutamate synthase (NADPH) small chain: Dd1591_3792.
N-Acetyl-L-glutamate <=> N-Acetyl-L-glutamate 5-phosphate. ATP + N-Acetyl-L-glutamate <=> ADP + N-Acetyl-L-glutamate 5-phosphate (R02649, EC 2.7.2.8). Catalysed by acetylglutamate kinase: Dd1591_3918.
Uroporphyrinogen I <=> Coproporphyrinogen I. Uroporphyrinogen I <=> Coproporphyrinogen I + 4 CO2 (R04972, EC 4.1.1.37). Catalysed by uroporphyrinogen decarboxylase: Dd1591_3867.
Heme <=> Heme O. Heme + H2O + trans,trans-Farnesyl diphosphate <=> Heme O + Diphosphate (R07411, EC 2.5.1.141). Catalysed by heme o synthase: Dd1591_3077.
3-Phospho-D-glycerate <=> 3-Phospho-D-glyceroyl phosphate. ATP + 3-Phospho-D-glycerate <=> ADP + 3-Phospho-D-glyceroyl phosphate (R01512, EC 2.7.2.3). Catalysed by phosphoglycerate kinase: Dd1591_0513.
3-Phospho-D-glycerate <=> 3-Phosphonooxypyruvate. 3-Phospho-D-glycerate + NAD+ <=> 3-Phosphonooxypyruvate + NADH + H+ (R01513, EC 1.1.1.95). Catalysed by D-3-phosphoglycerate dehydrogenase / 2-oxoglutarate reductase: Dd1591_0520, Dd1591_3184.
L-Serine <=> Pyruvate. L-Serine <=> Pyruvate + Ammonia (R00220, EC 4.3.1.17). Catalysed by L-serine dehydratase: Dd1591_1241, Dd1591_1985.
O-Phospho-L-serine <=> 3-Phosphonooxypyruvate. O-Phospho-L-serine + 2-Oxoglutarate <=> 3-Phosphonooxypyruvate + L-Glutamate (R04173, EC 2.6.1.52). Catalysed by phosphoserine aminotransferase: Dd1591_0020, Dd1591_2342.
L-Cystathionine <=> L-Homocysteine. L-Cystathionine + H2O <=> L-Homocysteine + Ammonia + Pyruvate (R01286, EC 4.4.1.13). Catalysed by cysteine-S-conjugate beta-lyase: Dd1591_3762.
L-Homocysteine <=> L-Methionine. 5-Methyltetrahydrofolate + L-Homocysteine <=> Tetrahydrofolate + L-Methionine (R00946, EC 2.1.1.13). Catalysed by 5-methyltetrahydrofolate--homocysteine methyltransferase: Dd1591_0369.
2-(2'-Methylthio)ethylmalic acid <=> 3-(2'-Methylthio)ethylmalic acid (R08620, EC 4.2.1.170). Catalysed by 3-isopropylmalate/(R)-2-methylmalate dehydratase large subunit: Dd1591_0592.
2-Oxo-5-methylthiopentanoic acid <=> Homomethionine. 2-Oxo-5-methylthiopentanoic acid + L-Amino acid <=> Homomethionine + 2-Oxo acid (R08622, EC 2.6.1.-). Catalysed by branched-chain amino acid aminotransferase: Dd1591_0140.
L-Homocysteine <=> L-Methionine. 5-Methyltetrahydropteroyltri-L-glutamate + L-Homocysteine <=> Tetrahydropteroyltri-L-glutamate + L-Methionine (R04405, EC 2.1.1.14). Catalysed by 5-methyltetrahydropteroyltriglutamate--homocysteine methyltransferase: Dd1591_1862, Dd1591_3115, Dd1591_3934.
D-Glycerate <=> 2-Phospho-D-glycerate. D-Glycerate + ATP <=> 2-Phospho-D-glycerate + ADP (R08572, EC 2.7.1.165). Catalysed by glycerate 2-kinase: Dd1591_0812.
2-Phospho-D-glycerate <=> Phosphoenolpyruvate. 2-Phospho-D-glycerate <=> Phosphoenolpyruvate + H2O (R00658, EC 4.2.1.11). Catalysed by enolase 1/2/3: Dd1591_0818.
2-Phospho-D-glycerate <=> 3-Phospho-D-glycerate (R01518, EC 5.4.2.11). Catalysed by 2,3-bisphosphoglycerate-dependent phosphoglycerate mutase: Dd1591_2895; 2,3-bisphosphoglycerate-dependent phosphoglycerate mutase: Dd1591_0528.
L-Proline <=> (S)-1-Pyrroline-5-carboxylate. L-Proline + FAD <=> (S)-1-Pyrroline-5-carboxylate + FADH2 (R10507, EC 1.5.-.-). Catalysed by carbapenem biosynthesis protein CpmE: Dd1591_0209.
ATP + Glycerol <=> ADP + sn-Glycerol 3-phosphate (R00847, EC 2.7.1.30). Catalysed by glycerol kinase: Dd1591_0108, Dd1591_3636.
Phosphatidate <=> CDP-diacylglycerol. CDP-diacylglycerol + H2O <=> CMP + Phosphatidate (R01797, EC 3.6.1.26). Catalysed by CDP-diacylglycerol pyrophosphatase: Dd1591_2621.
ADP <=> ATP. ATP + NDP <=> ADP + Nucleoside triphosphate (R00331, EC 2.7.4.6). Catalysed by nucleoside-diphosphate kinase: Dd1591_1114.
L-Ornithine <=> Putrescine. L-Ornithine <=> Putrescine + CO2 (R00670, EC 4.1.1.17). Catalysed by ornithine decarboxylase: Dd1591_3210.
S-Adenosylmethioninamine + Putrescine <=> Spermidine. S-Adenosylmethioninamine + Putrescine <=> 5'-Methylthioadenosine + Spermidine (R01920, EC 2.5.1.16). Catalysed by spermidine synthase: Dd1591_1016.
sn-Glycerol 3-phosphate <=> Glycerone phosphate. sn-Glycerol 3-phosphate + NAD+ <=> Glycerone phosphate + NADH + H+ (R00842, EC 1.1.1.94). Catalysed by glycerol-3-phosphate dehydrogenase (NAD(P)+): Dd1591_3939.
sn-Glycerol 3-phosphate <=> Glycerone phosphate. sn-Glycerol 3-phosphate + NADP+ <=> Glycerone phosphate + NADPH + H+ (R00844, EC 1.1.1.94). Catalysed by glycerol-3-phosphate dehydrogenase (NAD(P)+): Dd1591_3939.
D-Ribulose 5-phosphate <=> D-Xylulose 5-phosphate (R01529, EC 5.1.3.1). Catalysed by ribulose-phosphate 3-epimerase: Dd1591_0264.
2-Polyprenyl-6-methoxy-1,4-benzoquinone <=> 2-Polyprenyl-3-methyl-6-methoxy-1,4-benzoquinone. 2-Polyprenyl-6-methoxy-1,4-benzoquinone + S-Adenosyl-L-methionine <=> 2-Polyprenyl-3-methyl-6-methoxy-1,4-benzoquinone + S-Adenosyl-L-homocysteine (R08774). Catalysed by demethylmenaquinone methyltransferase / 2-methoxy-6-polyprenyl-1,4-benzoquinol methylase: Dd1591_3915.
D-Fructose 6-phosphate <=> D-Fructose 1,6-bisphosphate. ATP + D-Fructose 6-phosphate <=> ADP + D-Fructose 1,6-bisphosphate (R00756, EC 2.7.1.11). Catalysed by 6-phosphofructokinase 1: Dd1591_4019.
D-Fructose 1,6-bisphosphate <=> Glycerone phosphate + D-Glyceraldehyde 3-phosphate (R01068, EC 4.1.2.13). Catalysed by fructose-bisphosphate aldolase, class II: Dd1591_0514.
D-Glyceraldehyde 3-phosphate <=> Glycerone phosphate (R01015, EC 5.3.1.1). Catalysed by triosephosphate isomerase (TIM): Dd1591_0103.
D-Glyceraldehyde 3-phosphate <=> 3-Phospho-D-glyceroyl phosphate. D-Glyceraldehyde 3-phosphate + Orthophosphate + NAD+ <=> 3-Phospho-D-glyceroyl phosphate + NADH + H+ (R01061, EC 1.2.1.12). Catalysed by glyceraldehyde 3-phosphate dehydrogenase (phosphorylating): Dd1591_2215.
D-Glyceraldehyde 3-phosphate + D-Fructose 6-phosphate <=> D-Erythrose 4-phosphate + D-Xylulose 5-phosphate. D-Fructose 6-phosphate + D-Glyceraldehyde 3-phosphate <=> D-Erythrose 4-phosphate + D-Xylulose 5-phosphate (R01067, EC 2.2.1.1). Catalysed by transketolase: Dd1591_0510, Dd1591_3642, Dd1591_3643.
D-Glyceraldehyde 3-phosphate + Sedoheptulose 7-phosphate <=> D-Xylulose 5-phosphate + D-Ribose 5-phosphate. Sedoheptulose 7-phosphate + D-Glyceraldehyde 3-phosphate <=> D-Ribose 5-phosphate + D-Xylulose 5-phosphate (R01641, EC 2.2.1.1). Catalysed by transketolase: Dd1591_0510, Dd1591_3642, Dd1591_3643.
D-Ribose 5-phosphate <=> 5-Phospho-alpha-D-ribose 1-diphosphate. ATP + D-Ribose 5-phosphate <=> AMP + 5-Phospho-alpha-D-ribose 1-diphosphate (R01049, EC 2.7.6.1). Catalysed by ribose-phosphate pyrophosphokinase: Dd1591_2068.
D-Ribose 5-phosphate <=> D-Ribulose 5-phosphate (R01056, EC 5.3.1.6). Catalysed by ribose 5-phosphate isomerase A: Dd1591_0519.
D-Glyceraldehyde 3-phosphate + Sedoheptulose 7-phosphate <=> D-Erythrose 4-phosphate + D-Fructose 6-phosphate. Sedoheptulose 7-phosphate + D-Glyceraldehyde 3-phosphate <=> D-Erythrose 4-phosphate + D-Fructose 6-phosphate (R08575, EC 2.2.1.2). Catalysed by transaldolase: Dd1591_0537.
D-Fructose 6-phosphate <=> D-Fructose 1,6-bisphosphate. D-Fructose 1,6-bisphosphate + H2O <=> D-Fructose 6-phosphate + Orthophosphate (R00762, EC 3.1.3.11). Catalysed by fructose-1,6-bisphosphatase II: Dd1591_0107; fructose-1,6-bisphosphatase I: Dd1591_0499.
2-Oxoadipate <=> Glutaryl-CoA. 2-Oxoadipate + CoA + NAD+ <=> Glutaryl-CoA + CO2 + NADH + H+ (R01933, EC 1.2.1.-). Catalysed by dihydrolipoyl dehydrogenase: Dd1591_0636.
Indole <=> L-Tryptophan. L-Serine + Indole <=> L-Tryptophan + H2O (R00674, EC 4.2.1.20). Catalysed by tryptophan synthase alpha chain: Dd1591_2177.
S-Adenosyl-L-methionine <=> S-Adenosylmethioninamine. S-Adenosyl-L-methionine + H+ <=> S-Adenosylmethioninamine + CO2 (R00178, EC 4.1.1.50). Catalysed by S-adenosylmethionine decarboxylase: Dd1591_1015.
Urea <=> Urea-1-carboxylate. ATP + Urea + HCO3- <=> ADP + Orthophosphate + Urea-1-carboxylate (R00774, EC 6.3.4.6). Catalysed by urea/guanidine carboxylase: Dd1591_0045.
Agmatine <=> N-Carbamoylputrescine. Agmatine + H2O <=> N-Carbamoylputrescine + Ammonia (R01416, EC 3.5.3.12). Catalysed by agmatine deiminase: Dd1591_4017.
Prephenate <=> 3-(4-Hydroxyphenyl)pyruvate. Prephenate + NAD+ <=> 3-(4-Hydroxyphenyl)pyruvate + CO2 + NADH + H+ (R01728, EC 1.3.1.12). Catalysed by chorismate mutase / prephenate dehydrogenase: Dd1591_0998.
(S)-Malate <=> Fumarate. (S)-Malate <=> Fumarate + H2O (R01082, EC 4.2.1.2). Catalysed by fumarate hydratase, class I: Dd1591_3258.
D-Glucose 1-phosphate <=> alpha-D-Glucose 6-phosphate (R00959, EC 5.4.2.2). Catalysed by phosphoglucomutase: Dd1591_2933.
alpha-D-Glucose 6-phosphate <=> beta-D-Glucose 6-phosphate (R02739, EC 5.1.3.15, 5.3.1.9). Catalysed by glucose-6-phosphate 1-epimerase: Dd1591_2216; glucose-6-phosphate isomerase: Dd1591_0373.
beta-D-Glucose 6-phosphate <=> D-Glucono-1,5-lactone 6-phosphate. beta-D-Glucose 6-phosphate + NADP+ <=> D-Glucono-1,5-lactone 6-phosphate + NADPH + H+ (R02736, EC 1.1.1.363, 1.1.1.49). Catalysed by glucose-6-phosphate 1-dehydrogenase: Dd1591_2244.
D-Glucono-1,5-lactone 6-phosphate <=> 6-Phospho-D-gluconate. D-Glucono-1,5-lactone 6-phosphate + H2O <=> 6-Phospho-D-gluconate (R02035, EC 3.1.1.31). Catalysed by 6-phosphogluconolactonase: Dd1591_2830, Dd1591_2878.
6-Phospho-D-gluconate <=> D-Ribulose 5-phosphate. 6-Phospho-D-gluconate + NADP+ <=> D-Ribulose 5-phosphate + CO2 + NADPH + H+ (R01528, EC 1.1.1.44). Catalysed by 6-phosphogluconate dehydrogenase: Dd1591_2847.
6-Phospho-D-gluconate <=> D-Ribulose 5-phosphate. 6-Phospho-D-gluconate + NAD+ <=> D-Ribulose 5-phosphate + CO2 + NADH + H+ (R10221, EC 1.1.1.343). Catalysed by 6-phosphogluconate dehydrogenase: Dd1591_2847.
beta-D-Glucose 6-phosphate <=> D-Glucono-1,5-lactone 6-phosphate. beta-D-Glucose 6-phosphate + NAD+ <=> D-Glucono-1,5-lactone 6-phosphate + NADH + H+ (R10907, EC 1.1.1.363). Catalysed by glucose-6-phosphate 1-dehydrogenase: Dd1591_2244.
alpha-D-Glucose 6-phosphate <=> beta-D-Fructose 6-phosphate (R02740, EC 5.3.1.9). Catalysed by glucose-6-phosphate isomerase: Dd1591_0373.
alpha-D-Glucose 6-phosphate <=> D-Fructose 6-phosphate (R13199, EC 5.3.1.9). Catalysed by glucose-6-phosphate isomerase: Dd1591_0373.
D-Glucose 1-phosphate <=> D-Glucose 6-phosphate (R08639, EC 5.4.2.2). Catalysed by phosphoglucomutase: Dd1591_2933.
D-Glucose 6-phosphate <=> D-Glucose. ATP + D-Glucose <=> ADP + D-Glucose 6-phosphate (R00299, EC 2.7.1.2). Catalysed by glucokinase: Dd1591_0024.
D-Gluconic acid <=> 6-Phospho-D-gluconate. ATP + D-Gluconic acid <=> ADP + 6-Phospho-D-gluconate (R01737, EC 2.7.1.12). Catalysed by gluconokinase: Dd1591_0216.
D-Glucose 6-phosphate <=> D-Fructose 6-phosphate (R00771, EC 5.3.1.9). Catalysed by glucose-6-phosphate isomerase: Dd1591_0373.
1D-myo-Inositol 3-phosphate <=> myo-Inositol. 1D-myo-Inositol 3-phosphate + H2O <=> myo-Inositol + Orthophosphate (R01187, EC 3.1.3.25). Catalysed by myo-inositol-1(or 4)-monophosphatase: Dd1591_1101, Dd1591_2096.
myo-Inositol <=> 2,4,6/3,5-Pentahydroxycyclohexanone. myo-Inositol + NAD+ <=> 2,4,6/3,5-Pentahydroxycyclohexanone + NADH + H+ (R01183, EC 1.1.1.18). Catalysed by myo-inositol 2-dehydrogenase / D-chiro-inositol 1-dehydrogenase: Dd1591_3339.
Starch <=> D-Glucose 1-phosphate. Starch + Orthophosphate <=> Amylose + D-Glucose 1-phosphate (R02111, EC 2.4.1.1). Catalysed by glycogen phosphorylase: Dd1591_0227, Dd1591_0232; 4-alpha-glucanotransferase: Dd1591_0233.
L-Homoserine <=> O-Succinyl-L-homoserine. Succinyl-CoA + L-Homoserine <=> CoA + O-Succinyl-L-homoserine (R01777, EC 2.3.1.46). Catalysed by homoserine O-acetyltransferase/O-succinyltransferase: Dd1591_3724; homoserine O-succinyltransferase/O-acetyltransferase: Dd1591_0364.
O-Succinyl-L-homoserine <=> Succinate + L-Cystathionine. O-Succinyl-L-homoserine + L-Cysteine <=> L-Cystathionine + Succinate (R03260, EC 2.5.1.48). Catalysed by cystathionine gamma-synthase: Dd1591_0120.
Succinate <=> Fumarate. Quinone + Succinate <=> Hydroquinone + Fumarate (R02164, EC 1.3.5.1). Catalysed by succinate dehydrogenase cytochrome b subunit: Dd1591_2918; succinate dehydrogenase iron-sulfur subunit: Dd1591_0381.
Aminofructose 6-phosphate <=> Iminoerythrose 4-phosphate. Aminofructose 6-phosphate + D-Ribose 5-phosphate <=> Iminoerythrose 4-phosphate + Sedoheptulose 7-phosphate (R06590, EC 2.2.1.1). Catalysed by transketolase: Dd1591_0510, Dd1591_3642, Dd1591_3643.
AMP <=> ADP. ATP + AMP <=> 2 ADP (R00127, EC 2.7.4.3). Catalysed by adenylate kinase: Dd1591_3035.
IMP <=> 1-(5'-Phosphoribosyl)-5-formamido-4-imidazolecarboxamide. IMP + H2O <=> 1-(5'-Phosphoribosyl)-5-formamido-4-imidazolecarboxamide (R01127, EC 3.5.4.10). Catalysed by phosphoribosylaminoimidazolecarboxamide formyltransferase / IMP cyclohydrolase: Dd1591_3861.
IMP <=> Xanthosine 5'-phosphate. IMP + NAD+ + H2O <=> Xanthosine 5'-phosphate + NADH + H+ (R01130, EC 1.1.1.205). Catalysed by IMP dehydrogenase: Dd1591_1127.
Sulfate <=> Adenylyl sulfate. ATP + Sulfate <=> Diphosphate + Adenylyl sulfate (R00529, EC 2.7.7.4). Catalysed by sulfate adenylyltransferase subunit 1: Dd1591_0832.
N-Acetylornithine <=> L-Ornithine. N-Acetylornithine + H2O <=> Acetate + L-Ornithine (R00669, EC 3.5.1.16). Catalysed by acetylornithine deacetylase: Dd1591_3920.
Ethanol <=> Acetaldehyde. Ethanol + NADP+ <=> Acetaldehyde + NADPH + H+ (R00746, EC 1.1.1.2). Catalysed by alcohol dehydrogenase (NADP+): Dd1591_2741, Dd1591_3848.
Ethanol <=> Acetaldehyde. Ethanol + NAD+ <=> Acetaldehyde + NADH + H+ (R00754, EC 1.1.1.1). Catalysed by S-(hydroxymethyl)glutathione dehydrogenase / alcohol dehydrogenase: Dd1591_2411; acetaldehyde dehydrogenase / alcohol dehydrogenase: Dd1591_2197; alcohol dehydrogenase: Dd1591_1857.
L-Leucine <=> 4-Methyl-2-oxopentanoate. L-Leucine + 2-Oxoglutarate <=> 4-Methyl-2-oxopentanoate + L-Glutamate (R01090, EC 2.6.1.42). Catalysed by branched-chain amino acid aminotransferase: Dd1591_0140.
Phenyllactate <=> Phenylpyruvate. Phenyllactate + NAD+ <=> Phenylpyruvate + NADH + H+ (R01370, EC 1.1.1.237). Catalysed by hydroxycarboxylate dehydrogenase B: Dd1591_1632.
Phenyllactate <=> Phenylpyruvate. Phenyllactate + NADP+ <=> Phenylpyruvate + NADPH + H+ (R01371, EC 1.1.1.237). Catalysed by hydroxycarboxylate dehydrogenase B: Dd1591_1632.
alpha-D-Glucose <=> beta-D-Glucose (R01602, EC 5.1.3.3). Catalysed by aldose 1-epimerase: Dd1591_2889.
beta-D-Glucose <=> beta-D-Glucose 6-phosphate. ATP + beta-D-Glucose <=> ADP + beta-D-Glucose 6-phosphate (R01600, EC 2.7.1.2). Catalysed by glucokinase: Dd1591_0024.
alpha-D-Glucose <=> alpha-D-Glucose 6-phosphate. ATP + alpha-D-Glucose <=> ADP + alpha-D-Glucose 6-phosphate (R01786, EC 2.7.1.2). Catalysed by glucokinase: Dd1591_0024.
(S)-3-Hydroxybutanoyl-CoA <=> Acetoacetyl-CoA. (S)-3-Hydroxybutanoyl-CoA + NAD+ <=> Acetoacetyl-CoA + NADH + H+ (R01975, EC 1.1.1.35). Catalysed by 3-hydroxyacyl-CoA dehydrogenase / enoyl-CoA hydratase / 3-hydroxybutyryl-CoA epimerase / enoyl-CoA isomerase: Dd1591_3901.
N-Acetylornithine <=> N-Acetyl-L-glutamate 5-semialdehyde. N-Acetylornithine + 2-Oxoglutarate <=> N-Acetyl-L-glutamate 5-semialdehyde + L-Glutamate (R02283, EC 2.6.1.11). Catalysed by acetylornithine/N-succinyldiaminopimelate aminotransferase: Dd1591_0285.
Prunasin <=> Mandelonitrile. Prunasin + H2O <=> Mandelonitrile + D-Glucose (R02558, EC 3.2.1.21). Catalysed by beta-glucosidase: Dd1591_2497, Dd1591_2541.
(R,R)-Butane-2,3-diol <=> (R)-Acetoin. (R,R)-Butane-2,3-diol + NAD+ <=> (R)-Acetoin + NADH + H+ (R02946, EC 1.1.1.4). Catalysed by meso-butanediol dehydrogenase / (S,S)-butanediol dehydrogenase / diacetyl reductase: Dd1591_0974, Dd1591_3635.
Prunasin <=> Amygdalin. Prunasin + D-Glucose <=> Amygdalin + H2O (R02985, EC 3.2.1.21). Catalysed by beta-glucosidase: Dd1591_2497, Dd1591_2541.
(S)-3-Hydroxybutanoyl-CoA <=> Crotonoyl-CoA. (S)-3-Hydroxybutanoyl-CoA <=> Crotonoyl-CoA + H2O (R03026, EC 4.2.1.17). Catalysed by 3-hydroxyacyl-CoA dehydrogenase / enoyl-CoA hydratase / 3-hydroxybutyryl-CoA epimerase / enoyl-CoA isomerase: Dd1591_3901.
(R)-3-(4-Hydroxyphenyl)lactate <=> 3-(4-Hydroxyphenyl)pyruvate. (R)-3-(4-Hydroxyphenyl)lactate + NAD+ <=> 3-(4-Hydroxyphenyl)pyruvate + NADH + H+ (R03337, EC 1.1.1.237). Catalysed by hydroxycarboxylate dehydrogenase B: Dd1591_1632.
(R)-3-(4-Hydroxyphenyl)lactate <=> 3-(4-Hydroxyphenyl)pyruvate. (R)-3-(4-Hydroxyphenyl)lactate + NADP+ <=> 3-(4-Hydroxyphenyl)pyruvate + NADPH + H+ (R03339, EC 1.1.1.237). Catalysed by hydroxycarboxylate dehydrogenase B: Dd1591_1632.
(S,S)-Butane-2,3-diol <=> (S)-Acetoin. (S,S)-Butane-2,3-diol + NAD+ <=> (S)-Acetoin + NADH + H+ (R03707, EC 1.1.1.76). Catalysed by meso-butanediol dehydrogenase / (S,S)-butanediol dehydrogenase / diacetyl reductase: Dd1591_0974, Dd1591_3635.
5-Phosphoribosylamine <=> 5'-Phosphoribosylglycinamide. ATP + 5-Phosphoribosylamine + Glycine <=> ADP + Orthophosphate + 5'-Phosphoribosylglycinamide (R04144, EC 6.3.4.13). Catalysed by phosphoribosylamine---glycine ligase: Dd1591_3862.
1-(5'-Phosphoribosyl)-5-amino-4-imidazolecarboxamide <=> 1-(5'-Phosphoribosyl)-5-formamido-4-imidazolecarboxamide. 10-Formyltetrahydrofolate + 1-(5'-Phosphoribosyl)-5-amino-4-imidazolecarboxamide <=> Tetrahydrofolate + 1-(5'-Phosphoribosyl)-5-formamido-4-imidazolecarboxamide (R04560, EC 2.1.2.3). Catalysed by phosphoribosylaminoimidazolecarboxamide formyltransferase / IMP cyclohydrolase: Dd1591_3861.
(2S,3S)-3-Hydroxy-2-methylbutanoyl-CoA <=> 2-Methylacetoacetyl-CoA. (2S,3S)-3-Hydroxy-2-methylbutanoyl-CoA + NAD+ <=> 2-Methylacetoacetyl-CoA + NADH + H+ (R04203, EC 1.1.1.35). Catalysed by 3-hydroxyacyl-CoA dehydrogenase / enoyl-CoA hydratase / 3-hydroxybutyryl-CoA epimerase / enoyl-CoA isomerase: Dd1591_3901.
(2S,3S)-3-Hydroxy-2-methylbutanoyl-CoA <=> 2-Methylbut-2-enoyl-CoA. (2S,3S)-3-Hydroxy-2-methylbutanoyl-CoA <=> 2-Methylbut-2-enoyl-CoA + H2O (R04204, EC 4.2.1.17). Catalysed by 3-hydroxyacyl-CoA dehydrogenase / enoyl-CoA hydratase / 3-hydroxybutyryl-CoA epimerase / enoyl-CoA isomerase: Dd1591_3901.
2-Octaprenyl-6-methoxy-1,4-benzoquinone <=> 2-Octaprenyl-3-methyl-6-methoxy-1,4-benzoquinone. 2-Octaprenyl-6-methoxy-1,4-benzoquinone + S-Adenosyl-L-methionine <=> 2-Octaprenyl-3-methyl-6-methoxy-1,4-benzoquinone + S-Adenosyl-L-homocysteine (R04990). Catalysed by demethylmenaquinone methyltransferase / 2-methoxy-6-polyprenyl-1,4-benzoquinol methylase: Dd1591_3915.
meso-2,3-Butanediol <=> (R)-Acetoin. meso-2,3-Butanediol + NAD+ <=> (R)-Acetoin + NADH + H+ (R10505, EC 1.1.1.-). Catalysed by meso-butanediol dehydrogenase / (S,S)-butanediol dehydrogenase / diacetyl reductase: Dd1591_0974, Dd1591_3635.
Links Sinigrin and Sinigrin-6-phosphate. Sinigrin + Protein N(pi)-phospho-L-histidine <=> Sinigrin-6-phosphate + Protein histidine (R13791, EC 2.7.1.-). Catalysed by beta-glucoside PTS system EIICBA component: Dd1591_0747, Dd1591_1704.
UDP-glucose <=> D-Glucose 1-phosphate. UTP + D-Glucose 1-phosphate <=> Diphosphate + UDP-glucose (R00289, EC 2.7.7.9). Catalysed by UTP--glucose-1-phosphate uridylyltransferase: Dd1591_2200, Dd1591_2848.
UDP-glucose <=> Amylose. UDP-glucose + Amylose <=> UDP + Amylose (R00292, EC 2.4.1.11). Catalysed by glycogen synthase: Dd1591_2864.
D-Fructose <=> D-Fructose 6-phosphate. ATP + D-Fructose <=> ADP + D-Fructose 6-phosphate (R00760, EC 2.7.1.4). Catalysed by fructokinase: Dd1591_3109, Dd1591_3755.
Sucrose <=> D-Fructose. Sucrose + H2O <=> D-Fructose + D-Glucose (R00801, EC 3.2.1.20, 3.2.1.26). Catalysed by alpha-glucosidase: Dd1591_1643; beta-fructofuranosidase: Dd1591_3758.
Enzyme N6-(dihydrolipoyl)lysine + NAD+ <=> Enzyme N6-(lipoyl)lysine + NADH + H+ (R07618, EC 1.8.1.4). Catalysed by dihydrolipoyl dehydrogenase: Dd1591_0636.
Sinigrin-6-phosphate + H2O <=> Allyl isothiocyanate + Sulfate + D-Glucose 6-phosphate (R13792, EC 3.2.1.86). Catalysed by 6-phospho-beta-glucosidase: Dd1591_0737, Dd1591_0748, Dd1591_0749, Dd1591_1705, Dd1591_3733.

[Other genes on the map]
Dd1591_1620: fatty acid/phospholipid synthesis protein PlsX [K03621; EC 2.3.1.274]
Dd1591_4018: N-carbamoylputrescine amidase [K12251; EC 3.5.1.53]
Dd1591_2676: putative citryl serine decarboxylase [K28705; EC 4.1.1.-]

This pathway is Biosynthesis of secondary metabolites - Dickeya chrysanthemi.
KEGG pathway dze01110

[Modules complete in this genome]
Valine/isoleucine biosynthesis, pyruvate => valine / 2-oxobutanoate => isoleucine (M00019)
Cysteine biosynthesis, serine => cysteine (M00021)
Shikimate pathway, phosphoenolpyruvate + erythrose-4P => chorismate (M00022)
Tryptophan biosynthesis, chorismate => tryptophan (M00023)
Phenylalanine biosynthesis, chorismate => phenylpyruvate => phenylalanine (M00024)
Riboflavin biosynthesis, plants and bacteria, GTP => riboflavin/FMN/FAD (M00125)
Histidine biosynthesis, PRPP => histidine (M00026)
Glyoxylate cycle (M00012)
Menaquinone biosynthesis, chorismate (+ polyprenyl-PP) => menaquinol (M00116)
Ubiquinone biosynthesis, prokaryotes, chorismate (+ polyprenyl-PP) => ubiquinol (M00117)
Pantothenate biosynthesis, valine/L-aspartate => pantothenate (M00119)
Heme biosynthesis, plants and bacteria, glutamate => heme (M00121)
Carbapenem-3-carboxylate biosynthesis, pyrroline-5-carboxylate + malonyl-CoA => carbapenem-3-carboxylate (M00675)
Leucine biosynthesis, 2-oxoisovalerate => 2-oxoisocaproate (M00432)
dTDP-L-Rha biosynthesis, Glc-1P => dTDP-L-Rha (M00793)
Achromobactin biosynthesis, serine + citrate => achromobactin (M01058)
